Peptidoglycan biosynthesis - Bradyrhizobium sp. BWC-3-1
KEGG pathway brah00550
Organism: Bradyrhizobium sp. BWC-3-1
Genes are placed on KEGG's reference pathway by orthology. The organism may not use every step.
Only part of this genome's gene assignments is listed here.
Class: Metabolism > Glycan biosynthesis and metabolism

[Reactions]
  UDP-N-acetyl-alpha-D-glucosamine => UDP-N-acetyl-3-(1-carboxyvinyl)-D-glucosamine. Phosphoenolpyruvate + UDP-N-acetyl-alpha-D-glucosamine <=> UDP-N-acetyl-3-(1-carboxyvinyl)-D-glucosamine + Orthophosphate (R00660, EC 2.5.1.7). Catalysed by UDP-N-acetylglucosamine 1-carboxyvinyltransferase: murA (RX329_00040).
  UDP-N-acetylmuramoyl-L-alanyl-gamma-D-glutamyl-L-lysine + D-Alanyl-D-alanine => UDPMurNAc(oyl-L-Ala-D-gamma-Glu-L-Lys-D-Ala-D-Ala). ATP + UDP-N-acetylmuramoyl-L-alanyl-gamma-D-glutamyl-L-lysine + D-Alanyl-D-alanine <=> ADP + Orthophosphate + UDPMurNAc(oyl-L-Ala-D-gamma-Glu-L-Lys-D-Ala-D-Ala) (R04573, EC 6.3.2.10). Catalysed by UDP-N-acetylmuramoyl-tripeptide--D-alanyl-D-alanine ligase: murF (RX329_11180).
  UDP-N-acetylmuramoyl-L-alanyl-gamma-D-glutamyl-meso-2,6-diaminopimelate + D-Alanyl-D-alanine => UDP-N-acetylmuramoyl-L-alanyl-D-glutamyl-6-carboxy-L-lysyl-D-alanyl-D-alanine. ATP + UDP-N-acetylmuramoyl-L-alanyl-gamma-D-glutamyl-meso-2,6-diaminopimelate + D-Alanyl-D-alanine <=> ADP + Orthophosphate + UDP-N-acetylmuramoyl-L-alanyl-D-glutamyl-6-carboxy-L-lysyl-D-alanyl-D-alanine (R04617, EC 6.3.2.10). Catalysed by UDP-N-acetylmuramoyl-tripeptide--D-alanyl-D-alanine ligase: murF.
